Valine, leucine and isoleucine biosynthesis in an organism or community that the file does not name
Subsystem of HOT1A3_DRAM_genome_annotated_KO_2023_05_03_10_00_30_gapfill_model_SEED_model (wosnat/HOT1A3-model), a genome-scale metabolic model of an organism or community that the file does not name. It holds 17 reactions and 11 genes.
The model file names no subsystems; reactions are grouped by the subsystem or pathway that their identifiers have in BiGG, VMH, KEGG or MetaCyc, so a group may be only a fragment of its pathway.

- NADP + 2,3-Dihydroxy-3-methylvalerate <=> NADPH + H+ + (R)-3-Hydroxy-3-methyl-2-oxopentanoate in the cytosol_0. 2 3 Dihydroxy 3 methylpentanoate NADP plus oxidoreductase isomerizing (EC 1.1.1.86), encoded by ACZ81_RS19620.
- 2-Aceto-2-hydroxybutanoate <=> (R)-3-Hydroxy-3-methyl-2-oxopentanoate in the cytosol_0. (S)-2-Aceto-2-hydroxybutanoate:NADP+ oxidoreductase (isomerizing) (EC 1.1.1.86, 5.4.99.3), encoded by ACZ81_RS19620.
- Pyruvate + L-Valine <=> L-Alanine + 3-Methyl-2-oxobutanoate in the cytosol_0. L-Valine:pyruvate aminotransferase (EC 2.6.1.66), encoded by ACZ81_RS11240.
- H2O + Acetyl-CoA + 3-Methyl-2-oxobutanoate => CoA + H+ + 2-Isopropylmalate in the cytosol_0. acetyl CoA 3 methyl 2 oxobutanoate C acetyltransferase thioester hydrolysing carboxymethyl forming (EC 2.3.3.13, 4.1.3.12), encoded by ACZ81_RS04565.
- 2-Isopropylmalate <=> H2O + 2-Isopropylmaleate in the cytosol_0. 2-Isopropylmalate hydro-lyase (EC 4.2.1.33), encoded by ACZ81_RS04550 or ACZ81_RS04555.
- 3-Isopropylmalate <=> H2O + 2-Isopropylmaleate in the cytosol_0. 3-Isopropylmalate hydro-lyase (EC 4.2.1.33), encoded by ACZ81_RS04555 or ACZ81_RS04550.
- NAD + 3-Isopropylmalate <=> NADH + H+ + 2-isopropyl-3-oxosuccinate in the cytosol_0. 3-Isopropylmalate:NAD+ oxidoreductase (EC 1.1.1.85), encoded by ACZ81_RS04560.
- H+ + 2-isopropyl-3-oxosuccinate => CO2 + 4MOP in the cytosol_0. 2-Oxo-4-methyl-3-carboxypentanoate decarboxylation, encoded by unknown gene.
- H2O + NAD + L-Isoleucine <=> NADH + NH3 + H+ + 3MOP in the cytosol_0. L-Isoleucine:NAD+ oxidoreductase(deaminating) (EC 1.4.1.9), encoded by ACZ81_RS05505.
- 2,3-Dihydroxy-3-methylvalerate => H2O + 3MOP in the cytosol_0. 2 3 Dihydroxy 3 methylpentanoate hydro lyase (EC 4.2.1.9), encoded by ACZ81_RS19600.
- NADH + CO2 + 2-Oxobutyrate <=> NAD + D-erythro-3-Methylmalate in the cytosol_0. 2R 3S 3 methylmalate NAD plus oxidoreductase (EC 1.1.1.85), encoded by ACZ81_RS04560.
- H2O + Citraconate <=> D-erythro-3-Methylmalate in the cytosol_0. rxn02751, encoded by ACZ81_RS04555 or ACZ81_RS04550.
- D-Citramalate <=> H2O + Citraconate in the cytosol_0. 2 Methylmalate hydro lyase (EC 4.2.1.35), encoded by ACZ81_RS04550 or ACZ81_RS04555.
- NADP + 2,3-Dihydroxy-isovalerate <=> NADPH + H+ + 2-Oxo-3-hydroxyisovalerate in the cytosol_0. 2 3 Dihydroxy 3 methylbutanoate NADP plus oxidoreductase isomerizing (EC 1.1.1.86), encoded by ACZ81_RS19620.
- (2S)-2-hydroxy-2-methyl-3-oxobutanoate <=> 2-Oxo-3-hydroxyisovalerate in the cytosol_0. (S)-2-Acetolactate methylmutase (EC 1.1.1.86, 5.4.99.3), encoded by ACZ81_RS19620.
- Pyruvate + H+ + 2-Oxobutyrate => CO2 + 2-Aceto-2-hydroxybutanoate in the cytosol_0. pyruvate 2 oxobutanoate acetaldehydetransferase decarboxylating (EC 2.2.1.6), encoded by ACZ81_RS18265 or ACZ81_RS02225 or ACZ81_RS02230.
- 2 Pyruvate + H+ => CO2 + (2S)-2-hydroxy-2-methyl-3-oxobutanoate in the cytosol_0. pyruvate pyruvate acetaldehydetransferase decarboxylating (EC 2.2.1.6, 4.1.3.18), encoded by ACZ81_RS02230 or ACZ81_RS02225 or ACZ81_RS18265.